One subsystem of AGORA2 Enterococcus faecium E1644, a genome-scale metabolic model of Enterococcus faecium E1644, version 2.01: 4 reactions and 3 genes.

- glycochenodeoxycholate + Water -> chenodeoxycholate + Glycine + proton in the extracellular space. Glycochenodeoxycholate hydrolysis by bile salt hydrolase (EC 3.5.1.24), encoded by 1138931.3.1640.peg or 1138931.3.1641.peg or 1138931.3.1714.peg.
- glycocholate + Water -> Cholate + Glycine + proton in the extracellular space. Glycocholate hydrolysis by bile salt hydrolase (EC 3.5.1.24), encoded by 1138931.3.1640.peg or 1138931.3.1641.peg or 1138931.3.1714.peg.
- Water + taurochenodeoxycholate -> chenodeoxycholate + proton + Taurine in the extracellular space. Taurochenodeoxycholate hydrolysis by bile salt hydrolase (EC 3.5.1.24, EC 3.5.1.74), encoded by 1138931.3.1640.peg or 1138931.3.1641.peg or 1138931.3.1714.peg.
- Water + taurocholate -> Cholate + proton + Taurine in the extracellular space. Taurocholate hydrolysis by bile salt hydrolase (EC 3.5.1.24), encoded by 1138931.3.1640.peg or 1138931.3.1641.peg or 1138931.3.1714.peg.

Genes: 1138931.3.1640.peg, 1138931.3.1641.peg, 1138931.3.1714.peg

Subsystem: Bile acid metabolism